Tropane, piperidine and pyridine alkaloid biosynthesis in Natronobacterium gregoryi (strain ATCC 43098 / CCM 3738 / NCIMB 2189 / SP2)
Subsystem of Path2Models BMID000000142091, a genome-scale metabolic model of Natronobacterium gregoryi (strain ATCC 43098 / CCM 3738 / NCIMB 2189 / SP2). It holds 2 reactions and 3 genes.
The model assigns no subsystems; reactions are grouped by the KEGG pathway of their KEGG reaction, so a group may be only a fragment of its pathway. Arrows are two-way because the pipeline did not curate directions.

1. L-Phenylalanine:2-oxoglutarate aminotransferase (MNXR32168_i), EC 2.6.1.1, 2.6.1.24, 2.6.1.42, 2.6.1.5, 2.6.1.57, 2.6.1.58, 2.6.1.60, 2.6.1.7, 2.6.1.9
   2-oxoglutarate + L-phenylalanine ⇌ keto-phenylpyruvate + L-glutamate  (intracellular)
   Genes: hisC [Natgr_3600] or NATGR_RS04205 [Natgr_0871] or NATGR_RS14280 [Natgr_2941]
   KEGG R00694

2. L-phenylalanine:pyruvate aminotransferase (MNXR8072_i), EC 2.6.1.58
   pyruvate + L-phenylalanine ⇌ keto-phenylpyruvate + L-alanine zwitterion  (intracellular)
   Genes: NATGR_RS04205 [Natgr_0871] or NATGR_RS14280 [Natgr_2941] or hisC [Natgr_3600]
   KEGG R00692